UMP biosynthesis I in an organism or community that the file does not name
Subsystem of AOryzifermentans (Anna-cell/mimeco), a genome-scale metabolic model of an organism or community that the file does not name. It holds 11 reactions and 6 genes.

1. hydrogen-carbonate:L-glutamine amido-ligase (ADP-forming, carbamate-phosphorylating), EC 6.3.5.5, 2.7.2.9
   H2O + 2 ATP + L-Glutamine + H2CO3 → Phosphate + 2 H+ + 2 ADP + L-Glutamate + Carbamoylphosphate  (cytosol)
   Genes: WP_006116006.1 and WP_089178853.1

2. Carbamoyl-phosphate:L-aspartate carbamoyltransferase, EC 2.1.3.2
   Carbamoylphosphate + L-Aspartate ⇌ Phosphate + H+ + N-Carbamoyl-L-aspartate  (cytosol)

3. (S)-Dihydroorotate amidohydrolase, EC 3.5.2.3
   H2O + S-Dihydroorotate ⇌ H+ + N-Carbamoyl-L-aspartate  (cytosol)
   Genes: WP_006116238.1

4. rxn07456, EC 6.3.5.5, 2.7.2.9
   NH3 + 2 ATP + H2CO3 → Phosphate + 2 H+ + 2 ADP + Carbamoylphosphate  (cytosol)
   Genes: WP_006116006.1 and WP_089178853.1

5. (S)-dihydroorotate:quinone oxidoreductase, EC 1.3.5.2
   S-Dihydroorotate + Ubiquinone-8 → Orotate + Ubiquinol-8  (cytosol)
   Genes: WP_089178445.1

6. Orotidine-5'-phosphate:diphosphate phospho-alpha-D-ribosyl-transferase, EC 2.4.2.10
   PRPP + Orotate → PPi + H+ + Orotidylic acid  (cytosol)
   Genes: WP_012812827.1

7. orotidine-5'-phosphate carboxy-lyase (UMP-forming), EC 4.1.1.23
   H+ + Orotidylic acid → CO2 + UMP  (cytosol)
   Genes: WP_089179508.1

8. 5-fluorouridine monophosphate:diphosphate phospho-alpha-D-ribosyl-transferase, EC 2.4.2.10
   PRPP + 5-FU → PPi + 5-Fluorouridine monophosphate  (cytosol)
   Genes: WP_012812827.1

9. dihydroorotate dehydrogenase, EC 1.3.5.2
   S-Dihydroorotate + Menaquinone 7 → Orotate + mql7  (cytosol)
   Genes: WP_089178445.1

10. dihydroorotate dehydrogenase, EC 1.3.5.2
   S-Dihydroorotate + methylmenaquinone 7 → Orotate + methymenaquinol 7  (cytosol)
   Genes: WP_089178445.1

11. (S)-dihydroorotate:quinone oxidoreductase, EC 1.3.5.2
   S-Dihydroorotate + Chinone → Orotate + Quinol  (cytosol)
   Genes: WP_089178445.1